One subsystem of Capsella_rubella_SEED_model (dengxiao01/model_contorl), a genome-scale metabolic model of Capsella rubella: 24 reactions and 28 genes.
The model file names no subsystems; reactions are grouped by the subsystem or pathway that their identifiers have in BiGG, VMH, KEGG or MetaCyc, so a group may be only a fragment of its pathway.

1. Isopentenyl-diphosphate delta3-delta2-isomerase, EC 5.3.3.2
   Isopentenyldiphosphate <=> DMAPP  (mitochondria_0)
   Genes: Carubv10001624m or Carubv10015436m

2. Dimethylallyl-diphosphate:isopentenyl-diphosphate, EC 2.5.1.1
   Isopentenyldiphosphate + DMAPP => PPi + H+ + Geranyldiphosphate  (mitochondria_0)
   Genes: Carubv10005656m or Carubv10023285m or Carubv10027627m

3. trans trans Farnesyl diphosphate isopentenyl diphosphate farnesyltranstransferase m0, EC 2.5.1.29
   Isopentenyldiphosphate + Farnesyldiphosphate => PPi + H+ + Geranylgeranyl diphosphate  (mitochondria_0)
   Genes: (Carubv10015876m or Carubv10005063m or Carubv10016413m or Carubv10016271m or Carubv10014070m or Carubv10014047m or Carubv10025339m) or (Carubv10020391m or Carubv10009229m or Carubv10023285m) or (Carubv10005063m or Carubv10016413m or Carubv10016271m or Carubv10014047m or Carubv10025339m)

4. trans trans Farnesyl diphosphate isopentenyl diphosphate farnesyltranstransferase r0, EC 2.5.1.29
   Isopentenyldiphosphate + Farnesyldiphosphate => PPi + H+ + Geranylgeranyl diphosphate  (endoplasmic_Reticulum_0)
   Genes: (Carubv10015876m or Carubv10005063m or Carubv10016413m or Carubv10016271m or Carubv10014070m or Carubv10014047m or Carubv10025339m) or (Carubv10020391m or Carubv10009229m or Carubv10023285m) or (Carubv10005063m or Carubv10016413m or Carubv10016271m or Carubv10014047m or Carubv10025339m)

5. Mevalonate NADP plus oxidoreductase CoA acylating, EC 1.1.1.34
   2 NADPH + 2 H+ + HMG-CoA => 2 NADP + CoA + Mevalonic acid  (cytosol_0)
   Genes: Carubv10013498m or Carubv10013360m or Carubv10020027m

6. ATP:(R)-mevalonate 5-phosphotransferase, EC 2.7.1.36
   ATP + Mevalonic acid => ADP + H+ + 5-phosphomevalonate  (cytosol_0)
   Genes: Carubv10001182m

7. ATP:(R)-5-phosphomevalonate phosphotransferase, EC 2.7.4.2
   ATP + H+ + 5-phosphomevalonate <=> ADP + 5-diphosphomevalonate  (cytosol_0)
   Genes: Carubv10008909m

8. ATP R 5 diphosphomevalonate carboxy lyase adding ATP isopentenyl diphosphate forming, EC 4.1.1.33
   ATP + 5-diphosphomevalonate => ADP + Phosphate + CO2 + Isopentenyldiphosphate  (cytosol_0)
   Genes: Carubv10023314m or Carubv10017330m

9. Isopentenyl-diphosphate delta3-delta2-isomerase, EC 5.3.3.2
   Isopentenyldiphosphate <=> DMAPP  (cytosol_0)
   Genes: Carubv10001624m or Carubv10015436m

10. Dimethylallyl-diphosphate:isopentenyl-diphosphate, EC 2.5.1.1
   Isopentenyldiphosphate + DMAPP => PPi + H+ + Geranyldiphosphate  (cytosol_0)
   Genes: Carubv10005656m or Carubv10023285m or Carubv10027627m

11. Geranyl-diphosphate:isopentenyl-diphosphate geranyltrans-transferase, EC 2.5.1.10
   Isopentenyldiphosphate + Geranyldiphosphate => PPi + H+ + Farnesyldiphosphate  (cytosol_0)
   Genes: Carubv10005656m or Carubv10027627m

12. Mevalonate NADP plus oxidoreductase CoA acylating r0, EC 1.1.1.34
   2 NADPH + 2 H+ + HMG-CoA => 2 NADP + CoA + Mevalonic acid  (endoplasmic_Reticulum_0)
   Genes: Carubv10013498m or Carubv10013360m or Carubv10020027m

13. ATP:(R)-5-phosphomevalonate phosphotransferase, EC 2.7.4.2
   ATP + H+ + 5-phosphomevalonate <=> ADP + 5-diphosphomevalonate  (peroxisome_0)
   Genes: Carubv10008909m

14. ATP R 5 diphosphomevalonate carboxy lyase adding ATP isopentenyl diphosphate forming x0, EC 4.1.1.33
   ATP + 5-diphosphomevalonate => ADP + Phosphate + CO2 + Isopentenyldiphosphate  (peroxisome_0)
   Genes: Carubv10023314m or Carubv10017330m

15. CTP: 2-C-Methyl-D-erythritol 4-phosphate cytidylyltransferase, EC 2.7.7.60
   CTP + 2-C-methyl-D-erythritol4-phosphate <=> PPi + 4--cytidine5-diphospho-2-C-methyl-D-erythritol  (stroma_0)
   Genes: Carubv10018977m

16. ATP 4 Cytidine 5 diphospho 2 C methyl D erythritol 2 phosphotransferase d0, EC 2.7.1.148
   ATP + 4--cytidine5-diphospho-2-C-methyl-D-erythritol => ADP + H+ + 2-phospho-4--cytidine5-diphospho-2-C-methyl-D-erythritol  (stroma_0)
   Genes: Carubv10023327m

17. 2 Phospho 4 cytidine 5 diphospho 2 C methyl D erythritol CMP lyase cyclizing d0, EC 4.6.1.12
   2-phospho-4--cytidine5-diphospho-2-C-methyl-D-erythritol => CMP + 2-C-methyl-D-erythritol2-4-cyclodiphosphate  (stroma_0)
   Genes: Carubv10020891m

18. 1-Deoxy-D-xylulose-5-phosphate isomeroreductase, EC 1.1.1.267
   NADP + 2-C-methyl-D-erythritol4-phosphate <=> NADPH + H+ + 1-deoxy-D-xylulose5-phosphate  (stroma_0)
   Genes: Carubv10019899m or Carubv10026322m or Carubv10011821m

19. isopentenyl-diphosphate:NAD(P)+ oxidoreductase, EC 1.17.1.2
   NADPH + H+ + 1-Hydroxy-2-methyl-2-butenyl 4-diphosphate => H2O + NADP + Isopentenyldiphosphate  (stroma_0)
   Genes: Carubv10004745m

20. Isopentenyl-diphosphate delta3-delta2-isomerase, EC 5.3.3.2
   Isopentenyldiphosphate <=> DMAPP  (stroma_0)
   Genes: Carubv10001624m or Carubv10015436m

21. trans trans Farnesyl diphosphate isopentenyl diphosphate farnesyltranstransferase d0, EC 2.5.1.29
   Isopentenyldiphosphate + Farnesyldiphosphate => PPi + H+ + Geranylgeranyl diphosphate  (stroma_0)
   Genes: (Carubv10015876m or Carubv10005063m or Carubv10016413m or Carubv10016271m or Carubv10014070m or Carubv10014047m or Carubv10025339m) or (Carubv10020391m or Carubv10009229m or Carubv10023285m) or (Carubv10005063m or Carubv10016413m or Carubv10016271m or Carubv10014047m or Carubv10025339m)

22. dimethyallyl diphosphate:NADP+ oxidoreductase, EC 1.17.1.2
   NADPH + H+ + 1-Hydroxy-2-methyl-2-butenyl 4-diphosphate => H2O + NADP + DMAPP  (stroma_0)
   Genes: Carubv10004745m

23. 1-hydroxy-2-methyl-2-(E)-butenyl 4-diphosphate reductase (dmpp), EC 1.17.1.2
   NADH + H+ + 1-Hydroxy-2-methyl-2-butenyl 4-diphosphate => H2O + NAD + DMAPP  (stroma_0)
   Genes: Carubv10004745m

24. isopentenyl diphosphate NAD plus oxidoreductase d0, EC 1.17.1.2
   NADH + H+ + 1-Hydroxy-2-methyl-2-butenyl 4-diphosphate => H2O + NAD + Isopentenyldiphosphate  (stroma_0)
   Genes: Carubv10004745m

Genes: Carubv10023314m, Carubv10017330m, Carubv10001624m, Carubv10015436m, Carubv10005656m, Carubv10023285m, Carubv10027627m, Carubv10015876m, Carubv10005063m, Carubv10016413m, Carubv10016271m, Carubv10014070m, Carubv10014047m, Carubv10025339m, Carubv10020391m, Carubv10009229m, Carubv10013498m, Carubv10013360m, Carubv10020027m, Carubv10001182m, Carubv10008909m, Carubv10018977m, Carubv10023327m, Carubv10020891m, Carubv10019899m, Carubv10026322m, Carubv10011821m, Carubv10004745m

Subsystem: Terpenoid backbone biosynthesis